8-amino-7-oxononanoate biosynthesis I in an organism that the file does not name
Subsystem of Halo-GEM_v1 (Halo-GEM), a genome-scale metabolic model of an organism that the file does not name. It holds 6 reactions and 4 genes.

reaction | equation | compartment | EC | gene rule | PMID
RXN-11478: enoylglutaryl-[acp] methyl ester reductase | Enoylglutaryl-ACP-methyl-esters + NADH + H+ → Glutaryl-ACP-methyl-esters + NAD+ | cytosol | 1.3.1.9 | TD01GL002067 | -
RXN-11479: 3-oxo-pimeloyl-[acp] methyl ester synthase | Glutaryl-ACP-methyl-esters + Malonyl-acyl-carrierprotein- + H+ → 3-Ketopimeloyl-ACP-methyl-esters + Acyl carrier protein + CO2 | cytosol | 2.3.1.179, 2.3.1.41 | TD01GL000147 | -
RXN-11480: 3-oxo-pimeloyl-[acp] methyl ester reductase | 3-Ketopimeloyl-ACP-methyl-esters + NADPH + H+ → 3-hydroxypimeloyl-ACP-methyl-esters + NADP+ | cytosol | 1.1.1.100 | TD01GL002267 | -
RXN-11482: enoylpimeloyl-[acp] methyl ester reductase | Enoylpimeloyl-ACP-methyl-esters + NADH + H+ → NAD+ + O-[S-(6-methoxycarbonylhexanoyl)pantetheine-4'-phosphoryl]-L-serine(1-) residue | cytosol | 1.3.1.9 | TD01GL002067 | -
RXN-11476: 3-oxo-glutaryl-[acp] methyl ester reductase | 3-Ketoglutaryl-ACP-methyl-ester + NADPH + H+ → 3-Hydroxyglutaryl-ACP-methyl-ester + NADP+ | cytosol | 1.1.1.100 | TD01GL002267 | -
RXN-11475: malonyl-CoA methyltransferase | Malonyl-acyl-carrierprotein- + S-Adenosyl-L-methionine → S-adenosyl-L-homocysteine + Malonyl-acp-methyl-ester | cytosol | 2.1.1.197 | TD01GL000624 | -